Cardiolipin Biosynthesis CL(15:0/i-17:0/21:0/23:0) (SMP0223215, PW224908)

Organism: Homo sapiens
Category: Metabolite Pathway / Metabolic

Description
Cardiolipin (CL) is an important component of the inner mitochondrial membrane where it constitutes about 20% of the total lipid composition. It is essential for the optimal function of numerous enzymes that are involved in mitochondrial energy metabolism (Wikipedia). Cardiolipin biosynthesis occurs mainly in the mitochondria, but there also exists an alternative synthesis route for CDP-diacylglycerol that takes place in the endoplasmic reticulum. This second route may supplement this pathway. All membrane-localized enzymes are coloured dark green in the image. First, dihydroxyacetone phosphate (or glycerone phosphate) from glycolysis is used by the cytosolic enzyme glycerol-3-phosphate dehydrogenase [NAD(+)] to synthesize sn-glycerol 3-phosphate. Second, the mitochondrial outer membrane enzyme glycerol-3-phosphate acyltransferase esterifies an acyl-group to the sn-1 position of sn-glycerol 3-phosphate to form 1-acyl-sn-glycerol 3-phosphate (lysophosphatidic acid or LPA). Third, the enzyme 1-acyl-sn-glycerol-3-phosphate acyltransferase converts LPA into phosphatidic acid (PA or 1,2-diacyl-sn-glycerol 3-phosphate) by esterifying an acyl-group to the sn-2 position of the glycerol backbone. PA is then transferred to the inner mitochondrial membrane to continue cardiolipin synthesis. Fourth, magnesium-dependent phosphatidate cytidylyltransferase catalyzes the conversion of PA into CDP-diacylglycerol. Fifth, CDP-diacylglycerol--glycerol-3-phosphate 3-phosphatidyltransferase synthesizes phosphatidylglycerophosphate (PGP). Sixth, phosphatidylglycerophosphatase and protein-tyrosine phosphatase dephosphorylates PGP to form phosphatidylglycerol (PG). Last, cardiolipin synthase catalyzes the synthesis of cardiolipin by transferring a phosphatidyl group from a second CDP-diacylglycerol to PG. It requires a divalent metal cation cofactor.

Reactions among these elements
1. Dihydroxyacetone phosphate + NADH => Glycerol 3-phosphate + NAD; catalyst: Glycerol-3-phosphate dehydrogenase [NAD(+)], cytoplasmic (GPD1)
2. CDP-DG(15:0/15:0) + Glycerol 3-phosphate => PGP(15:0/15:0) + Cytidine monophosphate; catalyst: CDP-diacylglycerol--glycerol-3-phosphate 3-phosphatidyltransferase, mitochondrial

Proteins
Glycerol-3-phosphate dehydrogenase [NAD(+)], cytoplasmic (GPD1, P21695); 1-Acyl-sn-glycerol-3-phosphate acyltransferase epsilon (AGPAT5, Q9NUQ2); Phosphatidate cytidylyltransferase 2 (CDS2, O95674); CDP-diacylglycerol--glycerol-3-phosphate 3-phosphatidyltransferase, mitochondrial (PGS1, Q32NB8); Phosphatidylglycerophosphatase and protein-tyrosine phosphatase 1 (PTPMT1, Q8WUK0); Cardiolipin synthase (CRLS1, Q9UJA2); Glycerol-3-phosphate acyltransferase

Genes in the diagram
GPAM

Metabolites
CDP-DG(15:0/15:0); Coenzyme A; Cytidine monophosphate; Cytidine triphosphate; Dihydroxyacetone phosphate; Glycerol 3-phosphate; Hydrogen Ion; LysoPA(15:0/0:0); NAD; NADH; Oleoyl-CoA; PA(15:0/15:0); PG(16:0/16:0); PGP(15:0/15:0); Phosphate; Pyrophosphate; Tetradecanoyl-CoA ; Water

References
PMID 16678169, PMID 21173190, PMID 22409430, PMID 18238778, PMID 16460752, PMID 24549054, PMID 7772607, PMID 14702039, PMID 17974005